KBase model GCF_000014785.1: Fatty Acid Degradation
Organism: Alkalilimnicola ehrlichii MLHE-1
4 reactions and 6 genes.
The model file names no subsystems; reactions are grouped by the subsystem or pathway that their identifiers have in BiGG, VMH, KEGG or MetaCyc, so a group may be only a fragment of its pathway.

- NAD + (S)-3-Hydroxybutyryl-CoA <=> NADH + H+ + Acetoacetyl-CoA in the cytosol. (S)-3-Hydroxybutanoyl-CoA:NAD+ oxidoreductase (EC 1.1.1.211, 1.1.1.35), encoded by MLG_RS10700 and MLG_RS10780. KEGG R01975.
- 2 Acetyl-CoA <=> CoA + Acetoacetyl-CoA in the cytosol. Acetyl-CoA:acetyl-CoA C-acetyltransferase (EC 2.3.1.9), encoded by (MLG_RS10775 and MLG_RS10695 and MLG_RS13685 and MLG_RS03550) or (MLG_RS10775 and MLG_RS10695 and MLG_RS13685 and MLG_RS03550). KEGG R00238.
- (S)-3-Hydroxybutyryl-CoA <=> (R)-3-Hydroxybutanoyl-CoA in the cytosol. (S)-3-Hydroxybutanoyl-CoA 3-epimerase (EC 5.1.2.3), encoded by MLG_RS10700. KEGG R03276.
- (S)-3-Hydroxybutyryl-CoA <=> H2O + Crotonyl-CoA in the cytosol. (S)-3-Hydroxybutanoyl-CoA hydro-lyase (EC 4.2.1.-, 4.2.1.17, 4.2.1.55), encoded by MLG_RS10700 and MLG_RS10780. KEGG R03026.

Genes: MLG_RS10700, MLG_RS10780, MLG_RS10775, MLG_RS10695, MLG_RS13685, MLG_RS03550